Streptomycin biosynthesis in Latilactobacillus sakei
Subsystem of Latilactobacillus_sakei_ELA214064_testmultiplegenomes (TheMEMOLab/SalmonMicrobialGenomeAtlas_SMGA), a genome-scale metabolic model of Latilactobacillus sakei. It holds 6 reactions and 3 genes.
The model file names no subsystems; reactions are grouped by the subsystem or pathway that their identifiers have in BiGG, VMH, KEGG or MetaCyc, so a group may be only a fragment of its pathway.

- ATP + D-Glucose <-> H+ + ADP + D-Glucose 6-phosphate in the cytosol. ATP D glucose 6 phosphotransferase (EC 2.7.1.1, 2.7.1.2), encoded by Latilactobacillus_sakei_ELA214064__testmultiplegenomes.RAST.CDS.290.
- H2O + 1D-myo-Inositol 3-phosphate -> Phosphate + Myo-Inositol in the cytosol. 1D myo Inositol 3 phosphate phosphohydrolase (EC 3.1.3.25), encoded by Latilactobacillus_sakei_ELA214064__testmultiplegenomes.RAST.CDS.532.
- D-Glucose 1-phosphate + DTTP -> Diphosphate + DTDPglucose in the cytosol. dTTP alpha D glucose 1 phosphate thymidylyltransferase (EC 2.7.7.24), encoded by unknown gene.
- DTDPglucose -> H2O + DTDP-4-dehydro-6-deoxy-D-glucose in the cytosol. dTDPglucose 4 6 hydro lyase (EC 4.2.1.46), encoded by Latilactobacillus_sakei_ELA214064__testmultiplegenomes.RAST.CDS.126.
- DTDP-4-dehydro-6-deoxy-D-glucose -> DTDP-4-dehydro-6-deoxy-L-mannose in the cytosol. dTDP 4 dehydro 6 deoxy D glucose 3 5 epimerase (EC 5.1.3.13), encoded by unknown gene.
- H+ + NADPH + DTDP-4-dehydro-6-deoxy-L-mannose -> NADP+ + DTDP-L-rhamnose in the cytosol. dTDP 6 deoxy L mannose NADP plus 4 oxidoreductase (EC 1.1.1.133), encoded by unknown gene.